Saccharomyces cerevisiae (baker's yeast) SEED model (ModelSEED/ProjectNotebooks): Galactose metabolism
Organism: Saccharomyces cerevisiae
12 reactions and 8 genes.
The model file names no subsystems; reactions are grouped by the subsystem or pathway that their identifiers have in BiGG, VMH, KEGG or MetaCyc, so a group may be only a fragment of its pathway.

reaction | equation | compartment | EC | gene rule | PMID
rxn00214: UDPglucose 4-epimerase | UDP-glucose ⇌ UDP-galactose | cytosol | 5.1.3.2 | GAL10 | -
rxn00701: UDPglucose:alpha-D-galactose-1-phosphate uridylyltransferase | UDP-glucose + D-Galactose 1-phosphate ⇌ UDP-galactose + Glucose-1-phosphate | cytosol | 2.7.7.12 | GAL7 | -
rxn00355: UTP:alpha-D-hexose-1-phosphate uridylyltransferase | UTP + D-Galactose 1-phosphate ⇌ PPi + UDP-galactose | cytosol | 2.7.7.10 | GAL7 | -
rxn00818: Raffinose galactohydrolase | H2O + Melitose → Sucrose + Galactose | cytosol | 3.2.1.22 | YBR184W | -
rxn00575: alpha-D-Glucoside glucohydrolase | H2O + Sucrose → D-Glucose + D-Fructose | cytosol | 3.2.1.20 | SUC2 | -
rxn02093: Melibiitol galactohydrolase | H2O + Melibiitol ⇌ Galactose + Sorbitol | cytosol | 3.2.1.22 | YBR184W | -
rxn00819: Galactosylglycerol galactohydrolase | H2O + Galactosylglycerol ⇌ Glycerol + Galactose | cytosol | 3.2.1.22 | YBR184W | -
rxn00808: ATP:D-galactose 1-phosphotransferase | ATP + Galactose → ADP + D-Galactose 1-phosphate | cytosol | 2.7.1.6 | GAL1 | -
rxn00890: 1-alpha-D-Galactosyl-myo-inositol galactohydrolase | H2O + Galactinol ⇌ Galactose + L-Inositol | cytosol | 3.2.1.22 | YBR184W | -
rxn00977: Epimelibiose galactohydrolase | H2O + Epimelibiose ⇌ Galactose + D-Mannose | cytosol | 3.2.1.22 | YBR184W | -
rxn00817: alpha-D-Glucoside glucohydrolase | H2O + Melibiose → D-Glucose + Galactose | cytosol | 3.2.1.20 | (YBR184W) or (IMA4) | -
rxn02314: ATP:D-tagatose-6-phosphate 1-phosphotransferase | ATP + D-Tagatose 6-phosphate → ADP + D-Tagatose 1,6-biphosphate | cytosol | 2.7.1.11 | PFK1 and PFK2 | -

Genes: SUC2, GAL7, GAL10, YBR184W, IMA4, GAL1, PFK1, PFK2